AGORA2 Escherichia coli KTE31: Vitamin B2 metabolism
Organism: Escherichia coli KTE31
14 reactions and 13 genes.

1. 3,4-Dihydroxy-2-butanone-4-phosphate synthase, EC 4.1.99.12
   D-ribulose 5-phosphate(2-) => 3,4-dihydroxy-2-butanone 4-phosphate + Formate + proton  (cytosol)
   Genes: 1169349.3.3604_6.peg

2. riboflavin synthase, EC 2.5.1.9
   4-(1-D-Ribitylamino)-5-aminouracil + 3,4-dihydroxy-2-butanone 4-phosphate => 6,7-Dimethyl-8-(1-D-ribityl)lumazine + 2 Water + hydrogenphosphate  (cytosol)
   Genes: 1169349.3.1034_8.peg

3. riboflavin synthase, EC 2.5.1.9
   2 6,7-Dimethyl-8-(1-D-ribityl)lumazine => 4-(1-D-Ribitylamino)-5-aminouracil + Riboflavin  (cytosol)
   Genes: 1169349.3.1933_10.peg

4. Riboflavin Kinase, EC 2.7.1.26
   ATP + Riboflavin => ADP + FMN + proton  (cytosol)
   Genes: 1169349.3.624_17_19.peg

5. FMN Adenylyltransferase, EC 2.7.7.2
   ATP + FMN + proton => Flavin adenine dinucleotide oxidized + Diphosphate  (cytosol)
   Genes: 1169349.3.624_17_19.peg

6. FMN reductase, EC 1.5.1.29
   FMN + proton + Nicotinamide adenine dinucleotide - reduced => Reduced FMN + Nicotinamide adenine dinucleotide  (cytosol)
   Genes: WES_RS13135

7. diaminohydroxyphosphoribosylaminopryrimidine deaminase (25drapp), EC 3.5.4.26
   2,5-Diamino-6-(ribosylamino)-4-(3H)-pyrimidinone 5-phosphate + Water + proton => 5-Amino-6-(5-phosphoribosylamino)uracil + Ammonium  (cytosol)
   Genes: 1169349.3.1033_2_5.peg

8. 5-amino-6-(5-phosphoribosylamino)uracil reductase, EC 1.1.1.193
   5-Amino-6-(5-phosphoribosylamino)uracil + proton + Nicotinamide adenine dinucleotide phosphate - reduced => 5-Amino-6-(5-phosphoribitylamino)uracil + Nicotinamide adenine dinucleotide phosphate  (cytosol)
   Genes: 1169349.3.1033_2_5.peg

9. pyrimidine phosphatase, EC 3.1.3.-
   5-Amino-6-(5-phosphoribitylamino)uracil + Water => 4-(1-D-Ribitylamino)-5-aminouracil + hydrogenphosphate  (cytosol)

10. Ferroxidase, EC 1.16.3.1
   4 Fe2+ + 4 proton + O2 => 4 Fe3+ + 2 Water  (cytosol)
   Genes: WES_RS13950

11. GTP cyclohydrolase II, EC 3.5.4.25
   GTP + 3 Water => 2,5-Diamino-6-hydroxy-4-(5-phosphoribosylamino)-pyrimidine + Formate + 2 proton + Diphosphate  (cytosol)
   Genes: 1169349.3.2325.peg

12. diaminohydroxyphosphoribosylaminopyrimidine deaminase, EC 3.5.4.26
   2,5-Diamino-6-hydroxy-4-(5-phosphoribosylamino)-pyrimidine + Water + proton => 5-Amino-6-(5-phosphoribosylamino)uracil + Ammonium  (cytosol)
   Genes: WES_RS15715 and WES_RS15715

13. GTP diphosphokinase, EC 2.7.6.5
   ATP + GTP => AMP + Guanosine 3-diphosphate 5-triphosphate + proton  (cytosol)
   Genes: WES_RS04860 or WES_RS00510

14. 5-Nucleotidase (dTMP), EC 3.1.3.35, 3.1.3.5, 3.1.3.89
   Water + NMN => hydrogenphosphate + N-Ribosylnicotinamide  (cytosol)
   Genes: WES_RS15385 or WES_RS01695

Genes: 1169349.3.1033_2_5.peg, 1169349.3.3604_6.peg, WES_RS15715, WES_RS13950, 1169349.3.624_17_19.peg, WES_RS13135, 1169349.3.2325.peg, WES_RS04860, WES_RS00510, WES_RS15385, WES_RS01695, 1169349.3.1034_8.peg, 1169349.3.1933_10.peg